# Streptomycin biosynthesis - Rahnella aceris ZF458
KEGG pathway race00521
Organism: Rahnella aceris ZF458 (Prokaryotes > Bacteria > Enterobacteria > Rahnella)
Derived from the reference map by orthology, which does not show that the pathway is active here.
Class: Metabolism > Biosynthesis of other secondary metabolites

Streptomycin is an aminocyclitol-aminoglycoside antibiotic produced by Streptomyces griseus. Streptomycin consists of aminocyclitol (streptidine), 6-deoxyhexose (streptose), and N-methyl-L-glucosamine moieties, which are formed by independent biosynthetic pathways. All of the moieties are derived from D-glucose. The streptidine moiety is synthesized via myo-inositol, which is then oxidized at C-1 and transaminated to give scyllo-inosamine. After phosphorylation, the compound is transamidinated by arginine. The same procedure is repeated at the C-3 position. The streptose moiety is made from D-glucose via a dTDP-glucose pathway. The exact biosynthetic route for the N-methyl-L-glucosamine moiety is unknown, though the biosynthetic gene cluster have been proposed.

dTDP-L-Rha biosynthesis, Glc-1P => dTDP-L-Rha (module M00793, complete in this genome)
1. D-Glucose 1-phosphate => dTDP-glucose. dTTP + D-Glucose 1-phosphate <=> Diphosphate + dTDP-glucose (R02328, EC 2.7.7.24). Catalysed by glucose-1-phosphate thymidylyltransferase: rfbA (JHW33_02965), rfbA (JHW33_12195).
2. dTDP-glucose => dTDP-4-oxo-6-deoxy-D-glucose. dTDP-glucose <=> dTDP-4-oxo-6-deoxy-D-glucose + H2O (R06513, EC 4.2.1.46). Catalysed by dTDP-glucose 4,6-dehydratase: rfbB (JHW33_02960), rfbB (JHW33_12200).
3. dTDP-4-oxo-6-deoxy-D-glucose <=> dTDP-4-dehydro-beta-L-rhamnose (R06514, EC 5.1.3.13). Catalysed by dTDP-4-dehydrorhamnose 3,5-epimerase: rfbC (JHW33_02975), rfbC (JHW33_12190).
4. dTDP-4-dehydro-beta-L-rhamnose => dTDP-L-rhamnose. dTDP-L-rhamnose + NADP+ <=> dTDP-4-dehydro-beta-L-rhamnose + NADPH + H+ (R02777, EC 1.1.1.133). Catalysed by dTDP-4-dehydrorhamnose reductase: rfbD (JHW33_02970), rfbD (JHW33_12185).

Further reactions
- D-Glucose 1-phosphate <=> D-Glucose 6-phosphate (R08639, EC 5.4.2.2). Catalysed by phosphoglucomutase: pgm (JHW33_10060).
- 1D-myo-Inositol 3-phosphate => myo-Inositol. 1D-myo-Inositol 3-phosphate + H2O <=> myo-Inositol + Orthophosphate (R01187, EC 3.1.3.25). Catalysed by myo-inositol-1(or 4)-monophosphatase: JHW33_14535, suhB (JHW33_21875).
- D-Glucose => D-Glucose 6-phosphate. ATP + D-Glucose <=> ADP + D-Glucose 6-phosphate (R00299, EC 2.7.1.2). Catalysed by glucokinase: glk (JHW33_00015).

Modules complete in this genome
- dTDP-L-Rha biosynthesis, Glc-1P => dTDP-L-Rha (M00793)
